One subsystem of KBase model GCF_000355765.4, a genome-scale metabolic model of Nitrosospira lacus: 18 reactions and 22 genes.
The model file names no subsystems; reactions are grouped by the subsystem or pathway that their identifiers have in BiGG, VMH, KEGG or MetaCyc, so a group may be only a fragment of its pathway.

1. ATP:L-aspartate 4-phosphotransferase, EC 2.7.2.4
   ATP + L-Aspartate <=> ADP + 4-Phospho-L-aspartate  (cytosol)
   Genes: EBAPG3_RS07050

2. L-Aspartate-4-semialdehyde:NADP+ oxidoreductase (phosphorylating), EC 1.2.1.11
   NADPH + H+ + 4-Phospho-L-aspartate => NADP + Phosphate + L-Aspartate4-semialdehyde  (cytosol)
   Genes: EBAPG3_RS07170

3. L-Homoserine:NAD+ oxidoreductase, EC 1.1.1.3
   NAD + L-Homoserine <=> NADH + H+ + L-Aspartate4-semialdehyde  (cytosol)
   Genes: EBAPG3_RS07400

4. L-Homoserine:NADP+ oxidoreductase, EC 1.1.1.3
   NADP + L-Homoserine <=> NADPH + H+ + L-Aspartate4-semialdehyde  (cytosol)
   Genes: EBAPG3_RS07400

5. ATP:(R)-glycerate 3-phosphotransferase, EC 2.7.1.31
   ATP + Glycerate <=> ADP + H+ + 3-Phosphoglycerate  (cytosol)
   Genes: EBAPG3_RS14290

6. 3-Phospho-D-glycerate:NAD+ 2-oxidoreductase, EC 1.1.1.95
   NAD + 3-Phosphoglycerate <=> NADH + H+ + 3-Phosphonooxypyruvate  (cytosol)
   Genes: EBAPG3_RS04165 and EBAPG3_RS13925

7. 3-Phosphoserine:2-oxoglutarate aminotransferase, EC 2.6.1.52
   2-Oxoglutarate + phosphoserine <=> L-Glutamate + 3-Phosphonooxypyruvate  (cytosol)
   Genes: EBAPG3_RS13920

8. glycine:oxygen oxidoreductase (deaminating), EC 1.4.3.19, 1.4.3.2, 1.4.3.3
   H2O + O2 + Glycine => NH3 + H2O2 + Glyoxalate  (cytosol)
   Genes: EBAPG3_RS02830

9. ATP:L-homoserine O-phosphotransferase, EC 2.7.1.39
   ATP + L-Homoserine <=> ADP + H+ + O-Phospho-L-homoserine  (cytosol)
   Genes: EBAPG3_RS04985

10. O-phospho-L-homoserine phosphate-lyase (adding water;L-threonine-forming), EC 4.2.3.1, 4.2.99.2
   H2O + O-Phospho-L-homoserine => Phosphate + L-Threonine  (cytosol)
   Genes: EBAPG3_RS07405

11. L-threonine ammonia-lyase (2-oxobutanoate-forming), EC 4.3.1.19
   L-Threonine => NH3 + 2-Oxobutyrate  (cytosol)
   Genes: EBAPG3_RS04210

12. O-phospho-L-serine phosphohydrolase, EC 3.1.3.3
   H2O + phosphoserine => Phosphate + L-Serine  (cytosol)
   Genes: EBAPG3_RS05305 and EBAPG3_RS03345

13. 5,10-Methylenetetrahydrofolate:glycine hydroxymethyltransferase, EC 2.1.2.1
   H2O + Glycine + 5-10-Methylenetetrahydrofolate <=> L-Serine + Tetrahydrofolate  (cytosol)
   Genes: EBAPG3_RS02550

14. L-Serine:pyruvate aminotransferase, EC 2.6.1.51
   Pyruvate + L-Serine <=> L-Alanine + Hydroxypyruvate  (cytosol)
   Genes: EBAPG3_RS03700

15. L-serine hydro-lyase [adding 1-C-(indol-3-yl)glycerol 3-phosphate; L-tryptophan and glyceraldehyde-3-phosphate-forming], EC 4.2.1.20
   L-Serine + Indoleglycerol phosphate => H2O + L-Tryptophan + Glyceraldehyde3-phosphate  (cytosol)
   Genes: EBAPG3_RS07195 and EBAPG3_RS07190

16. S-aminomethyldihydrolipoylprotein:(6S)-tetrahydrofolate aminomethyltransferase (ammonia-forming), EC 2.1.2.10
   Tetrahydrofolate + S-Aminomethyldihydrolipoylprotein => NH3 + 5-10-Methylenetetrahydrofolate + Dihydrolipolprotein  (cytosol)
   Genes: EBAPG3_RS01670 and EBAPG3_RS01675

17. dihydrolipoylprotein:NAD+ oxidoreductase, EC 1.8.1.4
   NAD + Dihydrolipolprotein <=> NADH + H+ + Lipoylprotein  (cytosol)
   Genes: EBAPG3_RS13385 or EBAPG3_RS01675 or (EBAPG3_RS01680 and EBAPG3_RS01690 and EBAPG3_RS01675)

18. glycine:lipoylprotein oxidoreductase (decarboxylating and acceptor-aminomethylating), EC 1.4.4.2
   Glycine + H+ + Lipoylprotein => CO2 + S-Aminomethyldihydrolipoylprotein  (cytosol)
   Genes: EBAPG3_RS01690 or EBAPG3_RS01680

Genes: EBAPG3_RS13385, EBAPG3_RS01675, EBAPG3_RS01680, EBAPG3_RS01690, EBAPG3_RS07050, EBAPG3_RS14290, EBAPG3_RS02550, EBAPG3_RS02830, EBAPG3_RS07400, EBAPG3_RS07170, EBAPG3_RS04210, EBAPG3_RS03700, EBAPG3_RS04985, EBAPG3_RS05305, EBAPG3_RS03345, EBAPG3_RS07405, EBAPG3_RS04165, EBAPG3_RS13925, EBAPG3_RS01670, EBAPG3_RS07195, EBAPG3_RS07190, EBAPG3_RS13920

Subsystem: Glycine, serine and threonine metabolism